SRR9220367.asm1 (Gibbons-Lab/2021_microbiome_course_data): Methionine Metabolism
Organism: an organism or community that the file does not name
27 reactions and 15 genes.
The model file names no subsystems; reactions are grouped by the subsystem or pathway that their identifiers have in BiGG, VMH, KEGG or MetaCyc, so a group may be only a fragment of its pathway.

reaction | equation | compartment | EC | gene rule | PMID
ARD_1: Acireductone dioxygenase | 1,2-Dihydroxy-5-(methylthio)pent-1-en-3-one + O2 → 4-Methylthio-2-oxobutanoate + Formate + H+ | cytosol | 1.13.11.54 | - | -
ARAT: Methionine transaminase | 4-Methylthio-2-oxobutanoate + L-Glutamate ⇌ 2-Oxoglutarate + H+ + L-Methionine | cytosol | 2.6.1.5, 2.6.1.57 | k141_5_19 | -
METAT: Methionine adenosyltransferase | ATP + H2O + L-Methionine → S-Adenosyl-L-methionine + Phosphate + Diphosphate | cytosol | 2.5.1.6 | k141_9_86 | -
CYTOM: Cytosine 5 methyltransferase | S-Adenosyl-L-methionine + Cytosine ⇌ 5-Methylcytosine + S-Adenosyl-L-homocysteine + H+ | cytosol | 2.1.1.37 | - | -
AHCYSNS: S-adenosylhomocysteine nucleosidase | S-Adenosyl-L-homocysteine + H2O → Adenine + S-Ribosyl-L-homocysteine | cytosol | 3.2.2.9 | k141_15_262 | -
RHCCE: S-ribosylhomocysteine cleavage enzyme | S-Ribosyl-L-homocysteine → 4,5-dihydroxy-2,3-pentanedione + L-Homocysteine | cytosol | 4.4.1.21 | k141_9_20 | -
CYSTS: Cystathionine beta synthase | L-Homocysteine + L-Serine → L-Cystathionine + H2O | cytosol | 4.2.1.22 | k141_9_16 | -
CYSTGL: Cystathionine g lyase | L-Cystathionine + H2O → 2-Oxobutanoate + L-Cysteine + Ammonium | cytosol | 4.4.1.1 | k141_23_1 or k141_9_17 | -
METB1: Metb1 (rev) | O Acetyl L homoserine + L-Cysteine ⇌ Acetate + L-Cystathionine + H+ | cytosol | 2.5.1.48 | k141_9_17 or k141_9_40 | -
HCYSS2 | Acetate + H+ + L-Homocysteine + Sulfite + Oxidized thioredoxin → O Acetyl L homoserine + Reduced thioredoxin + Thiosulfate | cytosol | - | k141_9_155 | -
AHSERL: O acetylhomoserine  thiol  lyase | O Acetyl L homoserine + Methanethiol → Acetate + H+ + L-Methionine | cytosol | 2.5.1.49 | k141_9_155 or (k141_23_1 and k141_9_16) | -
METGL: Methionine g lyase | H2O + L-Methionine → 2-Oxobutanoate + Methanethiol + Ammonium | cytosol | 4.4.1.11 | k141_9_155 or k141_9_17 | -
MS_1 | L-Homocysteine + 5 Methyltetrahydropteroyltri L glutamate C25H36N8O12 ⇌ Tetrahydropteroyltri L glutamate C24H34N8O12 + L-Methionine | cytosol | - | k141_9_477 | -
AHSERL2: O acetylhomoserine  thiol  lyase | O Acetyl L homoserine + Hydrogen sulfide → Acetate + H+ + L-Homocysteine | cytosol | 2.5.1.49 | k141_23_1 or k141_9_155 or k141_9_17 | -
HCYSMT: Homocysteine S-methyltransferase | S-Adenosyl-L-methionine + L-Homocysteine → S-Adenosyl-L-homocysteine + H+ + L-Methionine | cytosol | 2.1.1.10 | k141_17_136 | -
HCYSMT2: Homocysteine Methyltransferase | L-Homocysteine + S-Methyl-L-methionine → H+ + 2 L-Methionine | cytosol | 2.1.1.10 | - | -
METS: Methionine synthase | 5-Methyltetrahydrofolate + L-Homocysteine → H+ + L-Methionine + 5,6,7,8-Tetrahydrofolate | cytosol | 2.1.1.13 | k141_9_327 | -
MHPGLUT: 5 methyltetrahydropteroyltriglutamate homocysteine S methyltransferase | L-Homocysteine + 5 Methyltetrahydropteroyltri L glutamate C25H36N8O12 → Tetrahydropteroyltri L glutamate C24H34N8O12 + L-Methionine | cytosol | 2.1.1.14 | k141_9_327 | -
SHSL2: O succinylhomoserine lyase  H2S | Hydrogen sulfide + O-Succinyl-L-homoserine ⇌ L-Homocysteine + Succinate + H+ | cytosol | 2.5.1.-, 2.5.1.48 | k141_23_1 or k141_9_17 | -
SHSL2r: O-succinylhomoserine lyase (H2S) | Hydrogen sulfide + O-Succinyl-L-homoserine ⇌ H+ + L-Homocysteine + Succinate | cytosol | 2.5.1.-, 2.5.1.48 | k141_9_155 or k141_9_17 | -
METSOXR1: L-methionine-S-oxide reductase | L-Methionine Sulfoxide + Reduced thioredoxin → H2O + L-Methionine + Oxidized thioredoxin | cytosol | 1.8.4.13, 1.8.4.14 | - | -
METSOXR2: L-methionine-R-sulfoxide reductase | L-methionine-R-sulfoxide + Reduced thioredoxin → H2O + L-Methionine + Oxidized thioredoxin | cytosol | 1.8.4.14 | - | -
CYSTL: Cystathionine b-lyase | L-Cystathionine + H2O → L-Homocysteine + Ammonium + Pyruvate | cytosol | 4.4.1.8 | k141_17_214 or k141_9_17 or k141_9_189 or k141_9_40 | -
SHSL1: O-succinylhomoserine lyase (L-cysteine) | L-Cysteine + O-Succinyl-L-homoserine → L-Cystathionine + H+ + Succinate | cytosol | 2.5.1.48 | k141_23_1 or k141_9_155 or k141_9_17 or k141_9_40 | -
HSERTA: Homoserine O trans acetylase | Acetyl-CoA + L-Homoserine → O Acetyl L homoserine + CoA | cytosol | 2.3.1.31 | k141_11_72 or k141_9_155 | -
HSST: Homoserine O-succinyltransferase | L-Homoserine + Succinyl-CoA → CoA + O-Succinyl-L-homoserine | cytosol | 2.3.1.46 | k141_11_72 | -
SHSL4r: O succinylhomoserine lyase  elimination   reversible | H2O + O-Succinyl-L-homoserine → 2-Oxobutanoate + H+ + Ammonium + Succinate | cytosol | 2.5.1.48, 4.2.99.9 | k141_23_1 or k141_9_17 | -

Genes: k141_15_262, k141_9_155, k141_23_1, k141_9_16, k141_9_17, k141_5_19, k141_17_214, k141_9_189, k141_9_40, k141_17_136, k141_11_72, k141_9_86, k141_9_327, k141_9_477, k141_9_20